Cardiolipin Biosynthesis CL(22:6(4Z,7Z,10Z,13Z,16Z,19Z)/16:1(9Z)/22:6(4Z,7Z,10Z,13Z,16Z,19Z)/18:1(11Z)) (SMP0030168, PW031046)

Organism: Homo sapiens
Category: Metabolic

Steps:
1. NADH + Dihydroxyacetone phosphate + Hydrogen Ion => NAD + Glycerol 3-phosphate; catalyst: Glycerol-3-phosphate dehydrogenase [NAD(+)], cytoplasmic (GPD1)
2. Docosahexaenoyl-CoA + Glycerol 3-phosphate => Coenzyme A + LPA(22:6(4Z,7Z,10Z,13Z,16Z,19Z)/0:0); catalyst: Glycerol-3-phosphate acyltransferase 1, mitochondrial (GPAM)
3. LPA(22:6(4Z,7Z,10Z,13Z,16Z,19Z)/0:0) + Palmitoleyl-CoA => Coenzyme A + PA(22:6(4Z,7Z,10Z,13Z,16Z,19Z)/16:1(9Z)); catalyst: 1-acyl-sn-glycerol-3-phosphate acyltransferase epsilon (AGPAT5)
4. Cytidine triphosphate + PA(22:6(4Z,7Z,10Z,13Z,16Z,19Z)/16:1(9Z)) => Pyrophosphate + CDP-DG(22:6(4Z,7Z,10Z,13Z,16Z,19Z)/16:1(9Z)); catalyst: Phosphatidate cytidylyltransferase 2 (CDS2); EC 2.7.7.41
5. Glycerol 3-phosphate + CDP-DG(22:6(4Z,7Z,10Z,13Z,16Z,19Z)/16:1(9Z)) => Cytidine monophosphate + PGP(22:6(4Z,7Z,10Z,13Z,16Z,19Z)/16:1(9Z)); catalyst: CDP-diacylglycerol--glycerol-3-phosphate 3-phosphatidyltransferase, mitochondrial (PGS1); EC 2.7.8.5
6. PGP(22:6(4Z,7Z,10Z,13Z,16Z,19Z)/16:1(9Z)) + Water => PG(22:6(4Z,7Z,10Z,13Z,16Z,19Z)/16:1(9Z)) + Phosphate; catalyst: Phosphatidylglycerophosphatase and protein-tyrosine phosphatase 1 (PTPMT1)
7. PG(22:6(4Z,7Z,10Z,13Z,16Z,19Z)/16:1(9Z)) + CDP-DG(22:6(4Z,7Z,10Z,13Z,16Z,19Z)/18:1(11Z)) => Cytidine monophosphate + CL(22:6(4Z,7Z,10Z,13Z,16Z,19Z)/16:1(9Z)/22:6(4Z,7Z,10Z,13Z,16Z,19Z)/18:1(11Z)); catalyst: Cardiolipin synthase (CRLS1)

Linked pathways:
Glycolysis via Dihydroxyacetone phosphate

Proteins:
Phosphatidate cytidylyltransferase 2 (CDS2, O95674); Cardiolipin synthase (CRLS1, Q9UJA2); CDP-diacylglycerol--glycerol-3-phosphate 3-phosphatidyltransferase, mitochondrial (PGS1, Q32NB8); Glycerol-3-phosphate acyltransferase 1, mitochondrial (GPAM, Q9HCL2); Glycerol-3-phosphate dehydrogenase [NAD(+)], cytoplasmic (GPD1, P21695); Phosphatidylglycerophosphatase and protein-tyrosine phosphatase 1 (PTPMT1, Q8WUK0); 1-acyl-sn-glycerol-3-phosphate acyltransferase epsilon (AGPAT5, Q9NUQ2)

Metabolites:
CDP-DG(22:6(4Z,7Z,10Z,13Z,16Z,19Z)/16:1(9Z)); CDP-DG(22:6(4Z,7Z,10Z,13Z,16Z,19Z)/18:1(11Z)); CL(22:6(4Z,7Z,10Z,13Z,16Z,19Z)/16:1(9Z)/22:6(4Z,7Z,10Z,13Z,16Z,19Z)/18:1(11Z)); Coenzyme A; Cytidine monophosphate; Cytidine triphosphate; Dihydroxyacetone phosphate; Docosahexaenoyl-CoA; Glycerol 3-phosphate; Hydrogen Ion; LPA(22:6(4Z,7Z,10Z,13Z,16Z,19Z)/0:0); NAD; NADH; PA(22:6(4Z,7Z,10Z,13Z,16Z,19Z)/16:1(9Z)); PG(22:6(4Z,7Z,10Z,13Z,16Z,19Z)/16:1(9Z)); PGP(22:6(4Z,7Z,10Z,13Z,16Z,19Z)/16:1(9Z)); Palmitoleyl-CoA; Phosphate; Pyrophosphate; Water

Description:
Cardiolipin (CL) is an important component of the inner mitochondrial membrane where it constitutes about 20% of the total lipid composition. It is essential for the optimal function of numerous enzymes that are involved in mitochondrial energy metabolism. (Wikipedia) Cardiolipin biosynthesis occurs mainly in the mitochondria, but there also exists an alternative synthesis route for CDP-diacylglycerol that takes place in the endoplasmic reticulum. This second route may supplement this pathway. All membrane-localized enzymes are coloured dark green in the image. First, dihydroxyacetone phosphate (or glycerone phosphate) from glycolysis is used by the cytosolic enzyme glycerol-3-phosphate dehydrogenase [NAD(+)] to synthesize sn-glycerol 3-phosphate. Second, the mitochondrial outer membrane enzyme glycerol-3-phosphate acyltransferase esterifies an acyl-group to the sn-1 position of sn-glycerol 3-phosphate to form 1-acyl-sn-glycerol 3-phosphate (lysophosphatidic acid or LPA). Third, the enzyme 1-acyl-sn-glycerol-3-phosphate acyltransferase converts LPA into phosphatidic acid (PA or 1,2-diacyl-sn-glycerol 3-phosphate) by esterifying an acyl-group to the sn-2 position of the glycerol backbone. PA is then transferred to the inner mitochondrial membrane to continue cardiolipin synthesis. Fourth, magnesium-dependent phosphatidate cytidylyltransferase catalyzes the conversion of PA into CDP-diacylglycerol. Fifth, CDP-diacylglycerol--glycerol-3-phosphate 3-phosphatidyltransferase synthesizes phosphatidylglycerophosphate (PGP). Sixth, phosphatidylglycerophosphatase and protein-tyrosine phosphatase dephosphorylates PGP to form phosphatidylglycerol (PG). Last, cardiolipin synthase catalyzes the synthesis of cardiolipin by transferring a phosphatidyl group from a second CDP-diacylglycerol to PG. It requires a divalent metal cation cofactor.

References:
PMID 16678169, PMID 21173190, PMID 22409430, PMID 18238778, PMID 16460752, PMID 24549054, PMID 7772607, PMID 14702039, PMID 17974005